A KEGG organism pathway
Organism: Synechococcus elongatus PCC6301 (Prokaryotes > Bacteria > Cyanobacteriota > Synechococcus)
The steps and any description are KEGG's general ones. This genome's genes are matched to them by orthology.

Reaction sequence 1:
(1) Pyruvate + Thiamin diphosphate => 2-(alpha-Hydroxyethyl)thiamine diphosphate. Pyruvate + Thiamin diphosphate <=> 2-(alpha-Hydroxyethyl)thiamine diphosphate + CO2 (R00014, EC 1.2.4.1). Catalysed by pyruvate dehydrogenase E1 component subunit alpha: pdhA (syc2150_c); pyruvate dehydrogenase E1 component subunit beta: pdhB (syc1362_d).
(2) 2-(alpha-Hydroxyethyl)thiamine diphosphate + Enzyme N6-(lipoyl)lysine <=> [Dihydrolipoyllysine-residue acetyltransferase] S-acetyldihydrolipoyllysine + Thiamin diphosphate (R03270, EC 1.2.4.1). Catalysed by pyruvate dehydrogenase E1 component subunit alpha: pdhA; pyruvate dehydrogenase E1 component subunit beta: pdhB.
(3) [Dihydrolipoyllysine-residue acetyltransferase] S-acetyldihydrolipoyllysine => Acetyl-CoA + Enzyme N6-(dihydrolipoyl)lysine. Acetyl-CoA + Enzyme N6-(dihydrolipoyl)lysine <=> CoA + [Dihydrolipoyllysine-residue acetyltransferase] S-acetyldihydrolipoyllysine (R02569, EC 2.3.1.12). Catalysed by pyruvate dehydrogenase E2 component (dihydrolipoyllysine-residue acetyltransferase): pdhC (syc0481_c).
  Alternative to steps 1-3: Pyruvate => Acetyl-CoA. Pyruvate + CoA + NAD+ <=> Acetyl-CoA + CO2 + NADH + H+ (R00209, EC 1.2.1.104). Catalysed by pyruvate dehydrogenase E1 component subunit alpha: pdhA; pyruvate dehydrogenase E1 component subunit beta: pdhB; dihydrolipoyl dehydrogenase: phdD (syc0352_d); pyruvate dehydrogenase E2 component (dihydrolipoyllysine-residue acetyltransferase): pdhC. Alternatively: 2 Reduced ferredoxin + Acetyl-CoA + CO2 + 2 H+ <=> 2 Oxidized ferredoxin + Pyruvate + CoA (R01196, EC 1.2.7.1). Catalysed by pyruvate-ferredoxin/flavodoxin oxidoreductase: nifJ (syc1721_c). Alternatively: Pyruvate + CoA + Oxidized flavodoxin <=> Acetyl-CoA + CO2 + Reduced flavodoxin (R10866, EC 1.2.8.1). Catalysed by pyruvate-ferredoxin/flavodoxin oxidoreductase: nifJ.
(4) Enzyme N6-(dihydrolipoyl)lysine <=> Enzyme N6-(lipoyl)lysine. Enzyme N6-(dihydrolipoyl)lysine + NAD+ <=> Enzyme N6-(lipoyl)lysine + NADH + H+ (R07618, EC 1.8.1.4). Catalysed by dihydrolipoyl dehydrogenase: phdD.

Reaction sequence 2:
(1) Octanoyl-[acp] => [Lipoyl-carrier protein E2]-N6-octanoyl-L-lysine. Octanoyl-[acp] + Lipoyl-carrier protein E2 <=> [Lipoyl-carrier protein E2]-N6-octanoyl-L-lysine + Acyl-carrier protein (R12427, EC 2.3.1.181). Catalysed by lipoyl(octanoyl) transferase: lipB (syc1750_c).
(2) [Lipoyl-carrier protein E2]-N6-octanoyl-L-lysine => Enzyme N6-(dihydrolipoyl)lysine. [Lipoyl-carrier protein E2]-N6-octanoyl-L-lysine + [Fe-S] cluster scaffold protein carrying a [4Fe-4S]2+ cluster + 2 S-Adenosyl-L-methionine + 2 Reduced [2Fe-2S] ferredoxin + 8 H+ <=> Enzyme N6-(dihydrolipoyl)lysine + [Fe-S] cluster scaffold protein + 2 Hydrogen sulfide + 4 Fe2+ + 2 L-Methionine + 2 5'-Deoxyadenosine + 2 Oxidized [2Fe-2S] ferredoxin (R12423, EC 2.8.1.8). Catalysed by lipoyl synthase: lipA (syc0979_c), lipA (syc2492_c).
(3) From the substrate of step 1: Octanoyl-[acp] => [Glycine cleavage system H]-N6-octanoyl-L-lysine. Octanoyl-[acp] + Glycine cleavage system H <=> [Glycine cleavage system H]-N6-octanoyl-L-lysine + Acyl-carrier protein (R12428, EC 2.3.1.181). Catalysed by lipoyl(octanoyl) transferase: lipB.
(4) [Glycine cleavage system H]-N6-octanoyl-L-lysine => Dihydrolipoylprotein. [Glycine cleavage system H]-N6-octanoyl-L-lysine + [Fe-S] cluster scaffold protein carrying a [4Fe-4S]2+ cluster + 2 S-Adenosyl-L-methionine + 2 Reduced [2Fe-2S] ferredoxin + 8 H+ <=> Dihydrolipoylprotein + [Fe-S] cluster scaffold protein + 2 Hydrogen sulfide + 4 Fe2+ + 2 L-Methionine + 2 5'-Deoxyadenosine + 2 Oxidized [2Fe-2S] ferredoxin (R12424, EC 2.8.1.8). Catalysed by lipoyl synthase: lipA.

Reaction sequence 3:
(1) Glycine + Lipoylprotein <=> [Protein]-S8-aminomethyldihydrolipoyllysine + CO2 (R03425, EC 1.4.4.2). Catalysed by glycine cleavage system P protein (glycine dehydrogenase): gcvP (syc2046_c).
(2) [Protein]-S8-aminomethyldihydrolipoyllysine + Tetrahydrofolate <=> Dihydrolipoylprotein + 5,10-Methylenetetrahydrofolate + Ammonia (R04125, EC 2.1.2.10). Catalysed by glycine cleavage system T protein (aminomethyltransferase): gcvT (syc1794_c).
(3) Dihydrolipoylprotein <=> Lipoylprotein. Dihydrolipoylprotein + NAD+ <=> Lipoylprotein + NADH + H+ (R03815, EC 1.8.1.4). Catalysed by dihydrolipoyl dehydrogenase: phdD.
(4) From the substrate of step 2: Glycine + Tetrahydrofolate => Ammonia + 5,10-Methylenetetrahydrofolate. Glycine + Tetrahydrofolate + NAD+ <=> 5,10-Methylenetetrahydrofolate + Ammonia + CO2 + NADH + H+ (R01221, EC 1.4.1.27). Catalysed by glycine cleavage system P protein (glycine dehydrogenase): gcvP; dihydrolipoyl dehydrogenase: phdD; glycine cleavage system T protein (aminomethyltransferase): gcvT; glycine cleavage system H protein: gcvH (syc2047_c).

Further reactions:
  (R)-Lipoate => Lipoyl-AMP. ATP + (R)-Lipoate <=> Diphosphate + Lipoyl-AMP (R07770, EC 6.3.1.20). Catalysed by lipoate---protein ligase: syc0144_d.
  Octanoic acid => [Lipoyl-carrier protein E2]-N6-octanoyl-L-lysine. ATP + Octanoic acid + Lipoyl-carrier protein E2 <=> [Lipoyl-carrier protein E2]-N6-octanoyl-L-lysine + AMP + Diphosphate (R12429, EC 6.3.1.20). Catalysed by lipoate---protein ligase: syc0144_d.
  (R)-Lipoate => Lipoylprotein. ATP + (R)-Lipoate + Glycine cleavage system H <=> Lipoylprotein + AMP + Diphosphate (R12433, EC 6.3.1.20). Catalysed by lipoate---protein ligase: syc0144_d.
  Dihydrolipoate => Dihydrolipoyl-AMP. ATP + Dihydrolipoate <=> Dihydrolipoyl-AMP + Diphosphate (R12434). Catalysed by lipoate---protein ligase: syc0144_d.
  (R)-Lipoate => Enzyme N6-(lipoyl)lysine. ATP + (R)-Lipoate + Lipoyl-carrier protein E2 <=> Enzyme N6-(lipoyl)lysine + AMP + Diphosphate (R12449, EC 6.3.1.20). Catalysed by lipoate---protein ligase: syc0144_d.

This pathway is Lipoic acid metabolism - Synechococcus elongatus PCC6301.
KEGG pathway syc00785
Class: Metabolism > Metabolism of cofactors and vitamins

Modules complete in this genome:
  Glycine cleavage system (M00621)
  Pyruvate oxidation, pyruvate => acetyl-CoA (M00307)
  Lipoic acid biosynthesis, plants and bacteria, octanoyl-ACP => dihydrolipoyl-E2/H (M00881)
